# Cardiolipin Biosynthesis CL(i-13:0/i-13:0/i-17:0/i-15:0) (SMP0057413, PW058334)

Organism: Homo sapiens
Category: Disease

## Reactions
1. NADH + Dihydroxyacetone phosphate + Hydrogen Ion => NAD + Glycerol 3-phosphate; enzyme: Glycerol-3-phosphate dehydrogenase [NAD(+)], cytoplasmic (GPD1)
2. Isotridecanoyl-CoA + Glycerol 3-phosphate => Coenzyme A + LPA(i-13:0/0:0); enzyme: Glycerol-3-phosphate acyltransferase 1, mitochondrial (GPAM)
3. LPA(i-13:0/0:0) + Isotridecanoyl-CoA => Coenzyme A + PA(i-13:0/i-13:0); enzyme: 1-acyl-sn-glycerol-3-phosphate acyltransferase epsilon (AGPAT5)
4. Cytidine triphosphate + PA(i-13:0/i-13:0) => CDP-DG(i-13:0/i-13:0) + Pyrophosphate; enzyme: Phosphatidate cytidylyltransferase 2 (CDS2); EC 2.7.7.41
5. CDP-DG(i-13:0/i-13:0) + Glycerol 3-phosphate => Cytidine monophosphate + PGP(i-13:0/i-13:0); enzyme: CDP-diacylglycerol--glycerol-3-phosphate 3-phosphatidyltransferase, mitochondrial (PGS1); EC 2.7.8.5
6. Water + PGP(i-13:0/i-13:0) => Phosphate + PG(i-13:0/i-13:0); enzyme: Phosphatidylglycerophosphatase and protein-tyrosine phosphatase 1 (PTPMT1)
7. CDP-DG(i-17:0/i-15:0) + PG(i-13:0/i-13:0) => CL(i-13:0/i-13:0/i-17:0/i-15:0) + Cytidine monophosphate; enzyme: Cardiolipin synthase (CRLS1)

## Linked pathways
Glycolysis via Dihydroxyacetone phosphate

## Proteins
Phosphatidate cytidylyltransferase 2 (CDS2, O95674); Cardiolipin synthase (CRLS1, Q9UJA2); CDP-diacylglycerol--glycerol-3-phosphate 3-phosphatidyltransferase, mitochondrial (PGS1, Q32NB8); Glycerol-3-phosphate acyltransferase 1, mitochondrial (GPAM, Q9HCL2); Glycerol-3-phosphate dehydrogenase [NAD(+)], cytoplasmic (GPD1, P21695); Phosphatidylglycerophosphatase and protein-tyrosine phosphatase 1 (PTPMT1, Q8WUK0); 1-acyl-sn-glycerol-3-phosphate acyltransferase epsilon (AGPAT5, Q9NUQ2)

## Metabolites
CDP-DG(i-13:0/i-13:0); CDP-DG(i-17:0/i-15:0); CL(i-13:0/i-13:0/i-17:0/i-15:0); Coenzyme A; Cytidine monophosphate; Cytidine triphosphate; Dihydroxyacetone phosphate; Glycerol 3-phosphate; Hydrogen Ion; Isotridecanoyl-CoA; LPA(i-13:0/0:0); NAD; NADH; PA(i-13:0/i-13:0); PG(i-13:0/i-13:0); PGP(i-13:0/i-13:0); Phosphate; Pyrophosphate; Water

## Summary
Cardiolipin (CL) is an important component of the inner mitochondrial membrane where it constitutes about 20% of the total lipid composition. It is essential for the optimal function of numerous enzymes that are involved in mitochondrial energy metabolism. (Wikipedia) Cardiolipin biosynthesis occurs mainly in the mitochondria, but there also exists an alternative synthesis route for CDP-diacylglycerol that takes place in the endoplasmic reticulum. This second route may supplement this pathway. All membrane-localized enzymes are coloured dark green in the image. First, dihydroxyacetone phosphate (or glycerone phosphate) from glycolysis is used by the cytosolic enzyme glycerol-3-phosphate dehydrogenase [NAD(+)] to synthesize sn-glycerol 3-phosphate. Second, the mitochondrial outer membrane enzyme glycerol-3-phosphate acyltransferase esterifies an acyl-group to the sn-1 position of sn-glycerol 3-phosphate to form 1-acyl-sn-glycerol 3-phosphate (lysophosphatidic acid or LPA). Third, the enzyme 1-acyl-sn-glycerol-3-phosphate acyltransferase converts LPA into phosphatidic acid (PA or 1,2-diacyl-sn-glycerol 3-phosphate) by esterifying an acyl-group to the sn-2 position of the glycerol backbone. PA is then transferred to the inner mitochondrial membrane to continue cardiolipin synthesis. Fourth, magnesium-dependent phosphatidate cytidylyltransferase catalyzes the conversion of PA into CDP-diacylglycerol. Fifth, CDP-diacylglycerol--glycerol-3-phosphate 3-phosphatidyltransferase synthesizes phosphatidylglycerophosphate (PGP). Sixth, phosphatidylglycerophosphatase and protein-tyrosine phosphatase dephosphorylates PGP to form phosphatidylglycerol (PG). Last, cardiolipin synthase catalyzes the synthesis of cardiolipin by transferring a phosphatidyl group from a second CDP-diacylglycerol to PG. It requires a divalent metal cation cofactor. Newly synthesized cardiolipins undergo remodeling, a process carried out by the enzyme tafazzin. A mutated tafazzin gene disrupts this post-synthetic remodeling and causes Barth syndrome (BTHS), an X-linked human disease (PMID: 16973164). BTHS patients seem to lack acyl specificity and consequently, many potential cardiolipin species can exist (PMID: 16226238).

## References
PMID 16678169, PMID 21173190, PMID 22409430, PMID 18238778, PMID 16460752, PMID 24549054, PMID 7772607, PMID 14702039, PMID 17974005